Reactions with no subsystem in Fusobacterium periodonticum
Subsystem of 860.19 (emmamglass/PATHGENN), a genome-scale metabolic model of Fusobacterium periodonticum. It holds 85 reactions and 75 genes.
Gene identifiers with a prefix, such as fpei:C4N17_02255, appear to be sequence matches in KEGG and can belong to other species.

1. Acetyl-Coa Carboxylase (Biotin-Dependent), EC 6.4.1.2
   Carboxybiotin-carboxyl-carrier protein + Acetyl-CoA <-> Holo-[carboxylase] + Malonyl-CoA  (cytosol)
   Genes: fpei:C4N17_02255 or fpei:C4N17_02250

2. fatty-acyl-CoA synthase (n-C18:0CoA)
   2 NADPH + 3 H+ + Malonyl-CoA + Palmitoyl-CoA -> H2O + 2 NADP + CoA + CO2 + strcoa  (cytosol)

3. stearoyl-1-acylglycerol-3-phosphate O-acyltransferase, EC 2.3.1.51
   H+ + strcoa + 1-octadecanoyl-sn-glycerol 3-phosphate -> CoA + 1,2-dioctadecanoyl-sn-glycerol 3-phosphate  (cytosol)

4. CDP-diacylglycerol synthetase (n-C18:0), EC 2.7.7.41
   1,2-dioctadecanoyl-sn-glycerol 3-phosphate + CTP -> CDP-1,2-dioctadecanoylglycerol + PPi + H+  (cytosol)

5. Phosphatidylglycerol synthase (n-C18:0), EC 2.7.8.5
   Glycerol-3-phosphate + CDP-1,2-dioctadecanoylglycerol -> Phosphatidylglycerophosphate dioctadecanoyl + CMP  (cytosol)

6. phosphatidylglycerol phosphate phosphatase (n-C18:0), EC 3.1.3.27
   H2O + Phosphatidylglycerophosphate dioctadecanoyl -> Phosphate + H+ + Phosphatidylglycerol dioctadecanoyl  (cytosol)

7. Lipid composition
   0.005 Phosphatidylglycerol dioctadecanoyl + 0.005 Diglucosyl-1,2 dipalmitoylglycerol + 0.005 Diglucosyl-1,2 dimyristoylglycerol + 0.005 Phosphatidylglycerophosphate ditetradecanoyl + 0.005 Phosphatidylglycerophosphate dihexadecanoyl + 0.005 Monoglucosyl-1,2 dipalmitoylglycerol + 0.005 Monoglucosyl-1,2 dimyristoylglycerol -> Lipid  (cytosol)

8. Biomass Reaction
   0.4 Protein biosynthesis + 0.15 RNA transcription + 0.05 DNA replication + 0.05 Lipid + 0.2 Cofactor Pool + 20 H2O + 20 ATP -> Biomass + 20 ADP + 20 Phosphate  (cytosol)

9. Pled, EC 2.7.7.65
   2 GTP <-> cdiGMP + 2 PPi + 2 H+  (cytosol)
   Genes: ddf:DEFDS_0225 or sua:Saut_0637 or mbu:Mbur_1899 or alp:LPB137_07020 or nam:NAMH_0079 or dap:Dacet_1843

10. dTDPglucose 4-epimerase, EC 5.1.3.2
   dTDPglucose <-> dTDP-galactose  (cytosol)
   Genes: mgk:FSB76_21450 or fpei:C4N17_08820

11. Hydrogen Sulfide Nadp Oxidoreductase
   H2S + 3 H2O + NADP <-> Sulfite + NADPH + 5 H+  (cytosol)
   Genes: fpei:C4N17_04950 or fpd:CTM68_00665 or fpei:C4N17_04955

12. O3-Acetyl-L-serine acetate-lyase (adding hydrogen sulfide), EC 2.5.1.47, 2.5.1.49
   H2S2O3 + O-Acetyl-L-serine + trdrd <-> Acetate + H+ + Sulfite + L-Cysteine + trdox  (cytosol)
   Genes: fpei:C4N17_07070 or fpei:C4N17_04160 or fpei:C4N17_04915

13. Citrate Oxaloacetate-Lyase (Forming Acetate From The Pro-S Carboxymethyl Group Of Citrate), EC 4.1.3.6
   Citrate <-> Acetate + Oxaloacetate  (cytosol)
   Genes: fpd:CTM68_03595 or fpei:C4N17_08570 or fpei:C4N17_08565

14. Acetate:citrate-(pro-3S)-lyase(thiol-form) ligase (AMP-forming), EC 6.2.1.22
   Citrate (pro-3S)-lyase (thiol form) + ATP + Acetate <-> Citrate (pro-3S)-lyase (acetyl form) + PPi + AMP + H+  (cytosol)
   Genes: fpei:C4N17_03800

15. O-Succinylhomoserine (Thiol)-Lyase, EC 2.5.1.48
   L-Cysteine + O-Succinyl-L-homoserine -> Cystathionine + Succinate + H+  (cytosol)
   Genes: fpei:C4N17_00725

16. Protein biosynthesis
   0.5 L-Alanine + 0.25 L-Arginine + 0.5 L-Asparagine + 0.5 L-Aspartate + 0.05 L-Cysteine + 0.25 L-Glutamine + 0.5 L-Glutamate + 0.5 Glycine + 0.05 L-Histidine + 0.5 L-Isoleucine + 0.5 L-Leucine + 0.5 L-Lysine + 0.25 L-Methionine + 0.5 L-Phenylalanine + 0.25 L-Proline + 0.5 L-Serine + 0.5 L-Threonine + 0.05 L-Tryptophan + 0.25 L-Tyrosine + 0.5 L-Valine + H2O + 20 ATP -> Protein biosynthesis + 20 ADP + 20 Phosphate  (cytosol)

17. thiazole phosphate synthesis
   ATP + L-Tyrosine + L-Cysteine + 1-deoxy-D-xylulose5-phosphate -> 4-Hydroxy-benzylalcohol + H2O + CO2 + PPi + AMP + L-Alanine + 2 H+ + 4-Methyl-5--2-phosphoethyl-thiazole  (cytosol)

18. N-Acetylmuramoyl-Ala amidohydrolase, EC 3.5.1.28
   N-Acetylmuramoyl-Ala + H2O <-> N-Acetyl-D-muramoate + L-Alanine  (cytosol)
   Genes: fnu:FN0164 or srq:SR187_6300 or fpei:C4N17_04800 or fpei:C4N17_08265

19. 4-hydroxy-benzyl-alcohol dehydrogenase
   NAD + 4-Hydroxy-benzylalcohol -> NADH + H+ + p-Hydroxybenzaldehyde  (cytosol)

20. Acetyl-Phosphate Ammonia:Thioredoxin Disulfide Oxidoreductase(Glycine-Forming), EC 1.21.4.2
   H2O + NH3 + Acetylphosphate + trdox -> Phosphate + Glycine + H+ + trdrd  (cytosol)

21. CTP:tRNA cytidylyltransferase, EC 2.7.7.72
   CTP + tRNA with a 3' cytidine <-> tRNA with a 3' CC + PPi + H+  (cytosol)
   Genes: taci:TDSAC_1224 or jda:BW727_100661 or fpei:C4N17_06740

22. ATP:tRNA adenylyltransferase, EC 2.7.7.72
   tRNA with a 3' CC + ATP <-> tRNA with a 3' CCA end + PPi + H+  (cytosol)
   Genes: taci:TDSAC_1224 or jda:BW727_100661 or fpei:C4N17_06740

23. [enzyme]-S-sulfanylcysteine:tRNA-uridine sulfurtransferase(ATP-hydrolysing), EC 2.8.1.4
   tRNA uridine + C15812 + ATP <-> tRNA containing s2U + C15811 + PPi + AMP  (cytosol)
   Genes: fpei:C4N17_05125 or rxy:Rxyl_1354 or fpei:C4N17_02150 or fpei:C4N17_01855

24. 4-amino-4-deoxy-alpha-L-arabinopyranosyl ditrans,octacis-undecaprenyl phosphate:KDO2-lipid A 4-amino-4-deoxy-alpha-L-arabinopyranosyltransferase, EC 2.4.2.43
   kdo2-lipid a + Undecaprenyl phosphate alpha-L-Ara4N <-> alpha-Kdo-(2->4)-alpha-Kdo-(2->6)-[4-P-L-Ara4N]-lipid A + (2Z,6Z,10Z,14Z,18Z,22Z,26Z,30Z,34E,38E)-3,7,11,15,19,23,27,31,35,39,43-undecamethyltetratetraconta-2,6,10,14,18,22,26,30,34,38,42-undecaen-1-yl phosphate  (cytosol)
   Genes: oaq:DZC78_05535 or fop:FNB79_08965 or alm:AO498_13515 or dsa:Desal_2867

25. Undecaprenyl Phosphate-Alpha-L-Ara4N Transferase, EC 2.4.2.43
   Lipid IV(A) + Undecaprenyl phosphate alpha-L-Ara4N <-> Lipid IIA + (2Z,6Z,10Z,14Z,18Z,22Z,26Z,30Z,34E,38E)-3,7,11,15,19,23,27,31,35,39,43-undecamethyltetratetraconta-2,6,10,14,18,22,26,30,34,38,42-undecaen-1-yl phosphate  (cytosol)
   Genes: oaq:DZC78_05535 or fop:FNB79_08965 or alm:AO498_13515 or dsa:Desal_2867

26. Undecaprenyl Phosphate-Alpha-L-Ara4N Transferase, EC 2.4.2.43
   kdo2-lipid iva + Undecaprenyl phosphate alpha-L-Ara4N <-> 4'-alpha-L-Ara4N-alpha-KDO-(2->4)-alpha-KDO-(2->6)-lipid IVA + (2Z,6Z,10Z,14Z,18Z,22Z,26Z,30Z,34E,38E)-3,7,11,15,19,23,27,31,35,39,43-undecamethyltetratetraconta-2,6,10,14,18,22,26,30,34,38,42-undecaen-1-yl phosphate  (cytosol)
   Genes: oaq:DZC78_05535 or fop:FNB79_08965 or alm:AO498_13515 or dsa:Desal_2867

27. UDP-glucose:ditrans,octacis-undecaprenyl-phosphate glucose phosphotransferase, EC 2.7.8.31
   (2Z,6Z,10Z,14Z,18Z,22Z,26Z,30Z,34E,38E)-3,7,11,15,19,23,27,31,35,39,43-undecamethyltetratetraconta-2,6,10,14,18,22,26,30,34,38,42-undecaen-1-yl phosphate + UDP-glucose <-> alpha-D-Glucopyranosyl-diphospho-ditrans,octacis-undecaprenol + UMP  (cytosol)
   Genes: bic:LMTR13_09660

28. (S)-2-Acetolactate pyruvate-lyase (carboxylating), EC 2.2.1.6
   2-Hydroxyethyl-ThPP + Pyruvate <-> (2S)-2-hydroxy-2-methyl-3-oxobutanoate + TPP  (cytosol)
   Genes: fpei:C4N17_09325 or fpei:C4N17_09320

29. (S)-2-Aceto-2-hydroxybutanoate pyruvate-lyase (carboxylating), EC 2.2.1.6
   2-Oxobutyrate + 2-Hydroxyethyl-ThPP <-> 2-Aceto-2-hydroxybutanoate + TPP  (cytosol)
   Genes: fpei:C4N17_09325 or fpei:C4N17_09320

30. 2-Acetolactate pyruvate-lyase (carboxylating), EC 2.2.1.6
   Pyruvate + 2-Hydroxyethyl-ThPP <-> TPP + ALCTT  (cytosol)
   Genes: fpei:C4N17_09325 or fpei:C4N17_09320

31. N-acyl-L-homoserine-lactone lactonohydrolase, EC 3.1.1.81
   N-Acyl-L-homoserine lactone + H2O <-> N-Acyl-L-homoserine + H+  (cytosol)
   Genes: slp:Slip_0667

32. ATP:adenylylsulfate 3'-phosphotransferase, EC 2.7.1.25
   Adenylylselenate + ATP <-> 3'-Phosphoadenylylselenate + ADP + H+  (cytosol)
   Genes: ctyk:CTK_C12920 or pmob:HG718_01310 or nmv:NITMOv2_0338 or azm:DM194_02820 or ipo:Ilyop_2848

33. tRNA-guanine:queuine tRNA-ribosyltransferase, EC 2.4.2.29
   Base Q + tRNA guanine <-> tRNA queuine + Guanine  (cytosol)
   Genes: psf:PSE_3210 or fpei:C4N17_12645

34. ATP:N-acetyl-D-glucosamine 1-phosphotransferase, EC 2.7.1.162
   N-Acetyl-beta-D-glucosamine + ATP <-> 2-acetamido-2-deoxy-1-O-phosphonato-alpha-D-glucopyranose + ADP + H+  (cytosol)
   Genes: hdi:HDIA_0030 or sgn:SGRA_0649

35. precorrin-6Y C5,15-methyltransferase (decarboxylating), EC 2.1.1.132
   Cobalt-precorrin 6B + 2 S-Adenosyl-L-methionine <-> Cobalt-precorrin 8 + CO2 + 2 S-Adenosyl-homocysteine + H+  (cytosol)
   Genes: fpd:CTM68_01490 or fpei:C4N17_05885 or mif:Metin_0155

36. 3-Methyl-2-Oxobutanoate:Lipoamide Oxidoreductase(Decarboxylating And Acceptor-2-Methylpropanoylating), EC 1.2.4.4
   Lipoamide + H+ + 3-Methyl-2-oxobutanoate -> S-(2-Methylpropionyl)-dihydrolipoamide + CO2  (cytosol)
   Genes: vbl:L21SP4_02476 or sta:STHERM_c19760

37. 2-oxoisovalerate dehydrogenase, putative / 3-methyl-2-oxobutanoate dehydrogenase, putative / branched-chain alpha-keto acid dehydrogenase E1 alpha subunit, putative, EC 1.2.4.4
   2-Oxo-3-methylvalerate + H+ + Lipoamide <-> S-(2-Methylbutanoyl)-dihydrolipoamide + CO2  (cytosol)
   Genes: vbl:L21SP4_02476 or sta:STHERM_c19760

38. Udp Glucose Nad 6 Oxidoreductase
   H2O + NAD + UDP-glucose -> NADH + 4 H+ + UDPglucuronate  (cytosol)
   Genes: fpei:C4N17_06250

39. Alpha-D-Glucuronate:N-Acetyl-Beta-D-Galactosaminyl-(1->4)-Beta-D-Glucuronosyl-Proteoglycan 3-Beta-Glucuronosyltransferase, EC 2.4.1.226
   N-Acetyl-beta-D-galactosaminyl-(1->4)-beta-D- glucuronosylproteoglycan + UDPglucuronate <-> beta-D-Glucuronosyl-(1->3)-N-acetyl-beta-D-galactosaminyl-(1->4)- beta-D-glucuronosylproteoglycan + UDP  (cytosol)
   Genes: this:HZT40_01845

40. Acetaldehyde oxime hydro-lyase, EC 4.99.1.5
   Aldoxime <-> R-CN + H2O  (cytosol)
   Genes: noh:G5V57_16060

41. rxn02425
   H2O + L-methylmalonyl-CoA -> Methylmalonate + CoA + H+  (cytosol)
   Genes: spot:G6548_17045

42. 3'(2'),5'-BISPHOSPHATE-NUCLEOTIDASE-RXN, EC 3.1.3.7
   Adenosine 3-5-bisphosphate + H2O -> Phosphate + AMP  (cytosol)
   Genes: fpei:C4N17_02020 or pdf:CD630DERM_13110 or kst:KSMBR1_2007 or dat:HRM2_10850

43. 2-Propyn-1-al:NAD+ oxidoreductase, EC 1.2.1.3
   2-Propyn-1-al + H2O + NAD <-> Propynoate + NADH + 2 H+  (cytosol)
   Genes: fpei:C4N17_12150

44. 3alpha,7alpha-Dihydroxy-5beta-cholestan-26-al:NAD+ oxidoreductase, EC 1.2.1.3
   3alpha,7alpha-Dihydroxy-5beta-cholestan-26-al + H2O + NAD <-> 3alpha,7alpha-Dihydroxy-5beta-cholestanate + NADH + 2 H+  (cytosol)
   Genes: fpei:C4N17_12150

45. Purine-Nucleoside:Phosphate Ribosyltransferase, EC 2.4.2.1
   Purine + Ribose 1-phosphate -> Nebularine + Phosphate  (cytosol)
   Genes: fpei:C4N17_08260 or apv:Apar_0977

46. Monocarboxylic acid amide amidohydrolase, EC 3.5.1.4
   Monocarboxylic acid amide + H2O <-> NH3 + Carboxylic acid  (cytosol)
   Genes: vei:Veis_0353 or lagg:B0E33_10030

47. NADH:(quinone-acceptor) oxidoreductase, EC 1.6.5.2
   Vitamin K + NADH + H+ <-> Reduced Vitamin K + NAD  (cytosol)
   Genes: nth:Nther_0880 or bcz:BCE33L3128

48. Atp:L-Selenomethione S-Adenosyltransferase, EC 2.5.1.6
   H2O + ATP + Selenomethionine <-> Se-Adenosylselenomethionine + Phosphate + PPi + H+  (cytosol)
   Genes: fpei:C4N17_01550

49. Nicotinate Nucleotide Pyrophosphate Phosphoribosyltransferase Carboxylating
   H+ + 5 PRPP + 3 Quinolinate -> 13 CO + 6 PPi + 3 Nicotinate ribonucleotide  (cytosol)
   Genes: fpei:C4N17_10890

50. glutathione-disulfide reductase, EC 1.8.1.7
   NADH + H+ + Oxidized glutathione <-> NAD + 2 GSH  (cytosol)
   Genes: llm:llmg_2331

51. Udp-N-Acetyl-D-Galactosamine:D-Glucuronyl-N-Acetyl-1,3-Beta-D-Galactosaminylproteoglycan Beta-1,4-N-Acetylgalactosaminyltransferase, EC 2.4.1.175
   D-Glucuronyl-N-acetyl-1,3-beta-D-galactosaminylproteoglycan + UDP-N-acetyl-D-galactosamine <-> N-Acetyl-beta-D-galactosaminyl-1,4-beta-D-glucuronyl-N-acetyl-1,3- beta-D-galactosaminylproteoglycan + UDP  (cytosol)
   Genes: this:HZT40_01845

52. (5-L-Glutamyl)-Peptide:Se-Methylselenocysteine 5-Glutamyltransferase, EC 2.3.2.2
   Se-Methylselenocysteine + (5-L-Glutamyl)-peptide <-> 5-L-Glutamyl-Se-methylselenocysteine + Peptide  (cytosol)
   Genes: fpei:C4N17_05525

53. gamma-glutamyltranspeptidase family protein, EC 2.3.2.2
   Leukotriene C4 + H2O <-> LTD4 + 2-Aminoglutaric acid  (cytosol)
   Genes: fpei:C4N17_05525

54. Gamma Glutamyl Beta Aminopropiononitrile Amidohydrolase
   2-Aminoglutaric acid + H+ + L-3-Cyanoalanine -> gamma-Glutamyl-3-aminopropiononitrile + H2O + CO2  (cytosol)
   Genes: fpei:C4N17_05525

55. glycerol-3-phosphate acyltransferase (C14:0), EC 2.3.1.15
   Glycerol-3-phosphate + Myristoyl-ACP -> 1-tetradecanoyl-sn-glycerol 3-phosphate + ACP  (cytosol)

56. Palmitate-[Acyl-Carrier-Protein] Ligase, EC 6.2.1.20
   ATP + Palmitate + ACP -> Palmitoyl-ACP + PPi + AMP + 2 H+  (cytosol)

57. 1-tetradecanoyl-sn-glycerol 3-phosphate O-acyltransferase (n-C14:0), EC 2.3.1.51
   1-tetradecanoyl-sn-glycerol 3-phosphate + H+ + Myristoyl-ACP -> 1,2-ditetradecanoyl-sn-glycerol 3-phosphate + ACP  (cytosol)

58. CDP-diacylglycerol synthetase (n-C14:0), EC 2.7.7.41
   1,2-ditetradecanoyl-sn-glycerol 3-phosphate + CTP -> CDP-1,2-ditetradecanoylglycerol + PPi + H+  (cytosol)

59. Phosphatidylglycerol synthase (n-C14:0), EC 2.7.8.5
   Glycerol-3-phosphate + CDP-1,2-ditetradecanoylglycerol -> Phosphatidylglycerophosphate ditetradecanoyl + CMP  (cytosol)

60. Phosphatidate phosphatase (n-C14:0), EC 3.1.3.4
   H2O + 1,2-ditetradecanoyl-sn-glycerol 3-phosphate -> Phosphate + H+ + 1,2-Diacyl-sn-glycerol ditetradecanoyl  (cytosol)

61. myristoyl-UDP-glucosyltransferase (monoglucosyl)
   1,2-Diacyl-sn-glycerol ditetradecanoyl + UDP-glucose -> Monoglucosyl-1,2 dimyristoylglycerol + UDP  (cytosol)

62. myristoyl-UDP-glucosyltransferase (diglucosyl)
   UDP-glucose + Monoglucosyl-1,2 dimyristoylglycerol -> UDP + Diglucosyl-1,2 dimyristoylglycerol  (cytosol)

63. Carbamoyl-phosphate synthase arginine-specific large chain
   2 H2O + 2 ATP + CO2 + L-Glutamine -> 2 ADP + Phosphate + L-Glutamate + 3 H+ + Carbamoylphosphate  (cytosol)

64. Glutamyl-tRNA Reductase, EC 1.2.1.70, 6.1.1.17
   8 ATP + 8 NADPH + 8 L-Glutamate -> 8 NADP + 8 PPi + 8 AMP + 8 L-Glutamate1-semialdehyde  (cytosol)

65. DNA replication
   0.5 dCTP + dATP + TTP + 0.5 dGTP + 4 ATP + H2O -> DNA replication + 4 ADP + 4 Phosphate + PPi  (cytosol)

66. 4-amino-2-methyl-5-phosphomethylpyrimidine synthetase
   H2O + AIR -> 2 Formate + 4 H+ + 4-Amino-5-phosphomethyl-2-methylpyrimidine  (cytosol)

67. phosphoribosylaminoimidazole carboxylase (ATP-dependent)
   H2O + ATP + CO2 + AIR -> ADP + Phosphate + 2 H+ + 5'-Phosphoribosyl-4-carboxy-5-aminoimidazole  (cytosol)

68. Cofactor Pool
   0.005 Mn2+ + 0.005 Na+ + 0.005 BIOT + 0.005 PAN + 0.005 Pyridoxol + 0.005 Folate + 0.005 Nicotinamide + 0.005 ABEE + 0.005 Riboflavin + 0.005 Thiamin + 0.005 Co2+ + 0.005 Mg + 0.005 Ca2+ + 0.005 Fe2+ + 0.005 K+ + 0.005 Cl- + 0.005 Acetyl-CoA + 0.0005 CoA + 0.0005 FAD + 0.005 NAD + 0.005 NADH + 0.005 NADP + 0.005 NADPH + 0.005 ATP + 0.005 ADP + 0.5 Phosphate + 0.005 PPi + 0.005 GTP + 0.005 GDP -> Cofactor Pool  (cytosol)

69. RNA transcription
   0.5 CTP + 0.5 UTP + 2 ATP + 0.5 GTP + H2O -> RNA transcription + 2 ADP + 2 Phosphate + PPi  (cytosol)

70. Sodium Pump, EC 3.6.3.9, 7.2.2.l
   H2O [extracellular] + 3 Na+ [extracellular] + ATP [cytosol] + 2 K+ [extracellular] -> ADP [cytosol] + Phosphate [cytosol] + H+ [cytosol] + 2 K+ [cytosol] + 3 Na+ [cytosol]

71. Glycerol-3-Phosphate: Acyl-Coa Acyltransferase (16:0), EC 2.3.1.15
   H+ + Glycerol-3-phosphate + Palmitoyl-CoA -> CoA + 1-hexadecanoyl-sn-glycerol 3-phosphate  (cytosol)

72. palmitoyl-1-acylglycerol-3-phosphate O-acyltransferase, EC 2.3.1.51
   1-hexadecanoyl-sn-glycerol 3-phosphate + Palmitoyl-CoA -> CoA + 1,2-dihexadecanoyl-sn-glycerol 3-phosphate  (cytosol)

73. CDP-diacylglycerol synthetase (n-C16:0), EC 2.7.7.41
   1,2-dihexadecanoyl-sn-glycerol 3-phosphate + CTP -> CDP-1,2-dihexadecanoylglycerol + PPi + H+  (cytosol)

74. Phosphatidylglycerol synthase (n-C16:0), EC 2.7.8.5
   Glycerol-3-phosphate + CDP-1,2-dihexadecanoylglycerol -> Phosphatidylglycerophosphate dihexadecanoyl + CMP  (cytosol)

75. Phosphatidate phosphatase (n-C16:0), EC 3.1.3.4
   H2O + 1,2-dihexadecanoyl-sn-glycerol 3-phosphate -> Phosphate + H+ + 1,2-Diacyl-sn-glycerol dihexadecanoyl  (cytosol)

76. palmitoyl-UDP-glucosyltransferase (monoglucosyl)
   1,2-Diacyl-sn-glycerol dihexadecanoyl + UDP-glucose -> Monoglucosyl-1,2 dipalmitoylglycerol + UDP  (cytosol)

77. palmitoyl-UDP-glucosyltransferase (diglucosyl)
   UDP-glucose + Monoglucosyl-1,2 dipalmitoylglycerol -> UDP + Diglucosyl-1,2 dipalmitoylglycerol  (cytosol)

78. 5-formyltetrahydrofolate cyclo-ligase
   2 H2O + ATP + 10-Formyltetrahydrofolate -> O2 + ADP + Phosphate + H+ + 5-Methyltetrahydrofolate  (cytosol)

79. CYSTATHIONASE-RXN
   H2O + (2R)-2-azaniumyl-4-{[(2R)-2-azaniumyl-2-carboxylatoethyl]sulfanyl}butanoate -> L-Cysteine + L-Homoserine  (cytosol)

80. FA_Synth
   H2O + 7 ATP + 14 NADPH + 8 Acetyl-CoA + 6 H+ -> 14 NADP + 7 ADP + 7 Phosphate + 8 CoA + Palmitate  (cytosol)

81. Coenzyme B:coenzyme M:methanophenazine oxidoreductase, EC 1.8.98.1
   2 H+ + CoM-S-S-CoB -> CoM + HTP  (cytosol)

82. Hydrogen-sulfide:ferredoxin oxidoreductase, EC 1.8.7.1
   7 H+ + Selenite + 6 Reducedferredoxin <-> 3 H2O + Selenide + 6 Oxidizedferredoxin  (cytosol)
   Genes: fpei:C4N17_06035

83. Hydrogen selenide:NADP+ oxidoreductase, EC 1.8.1.2
   3 H2O + 3 NADPH + Selenide -> 3 NADP + 10 H+ + Selenite  (cytosol)

84. Cytochrome C Oxidase, EC 1.7.2.1, 1.9.3.1
   4 Cytochrome c2+ + O2 + 4 H+ <-> 4 Cytochrome c3+ + 2 H2O  (cytosol)
   Genes: hhy:Halhy_4875

85. Thiosulfate:ferricytochrome-c oxidoreductase, EC 1.8.2.2
   2 H2S2O3 + 2 Cytochrome c3+ -> Tetrathionate + 2 H+ + 2 Cytochrome c2+  (cytosol)